One subsystem of Phyllobacterium_sp_MAG_01_testmultiplegenomes (TheMEMOLab/SalmonMicrobialGenomeAtlas_SMGA), a genome-scale metabolic model of an organism or community that the file does not name: 131 reactions and 65 genes.

- ATP + H2O => ADP + H+ + phosphate in the cytosol. Demand for ATP, Cytosolic, no gene assigned.
- => DNA replication in the cytosol. DNA replication, encoded by ((Phyllobacterium_sp._MAG_01__testmultiplegenomes.RAST.CDS.2315 or Phyllobacterium_sp._MAG_01__testmultiplegenomes.RAST.CDS.2323) and Phyllobacterium_sp._MAG_01__testmultiplegenomes.RAST.CDS.671 and (Phyllobacterium_sp._MAG_01__testmultiplegenomes.RAST.CDS.1646 or Phyllobacterium_sp._MAG_01__testmultiplegenomes.RAST.CDS.139) and (Phyllobacterium_sp._MAG_01__testmultiplegenomes.RAST.CDS.2191 or Phyllobacterium_sp._MAG_01__testmultiplegenomes.RAST.CDS.3035) and Phyllobacterium_sp._MAG_01__testmultiplegenomes.RAST.CDS.1645 and Phyllobacterium_sp._MAG_01__testmultiplegenomes.RAST.CDS.4185 and Phyllobacterium_sp._MAG_01__testmultiplegenomes.RAST.CDS.3617 and Phyllobacterium_sp._MAG_01__testmultiplegenomes.RAST.CDS.2926 and Phyllobacterium_sp._MAG_01__testmultiplegenomes.RAST.CDS.837) or (Phyllobacterium_sp._MAG_01__testmultiplegenomes.RAST.CDS.644 or Phyllobacterium_sp._MAG_01__testmultiplegenomes.RAST.CDS.2261).
- => Protein biosynthesis in the cytosol. Protein biosynthesis, encoded by (Phyllobacterium_sp._MAG_01__testmultiplegenomes.RAST.CDS.1252 and Phyllobacterium_sp._MAG_01__testmultiplegenomes.RAST.CDS.1202 and (Phyllobacterium_sp._MAG_01__testmultiplegenomes.RAST.CDS.2719 or Phyllobacterium_sp._MAG_01__testmultiplegenomes.RAST.CDS.3597) and Phyllobacterium_sp._MAG_01__testmultiplegenomes.RAST.CDS.660 and Phyllobacterium_sp._MAG_01__testmultiplegenomes.RAST.CDS.1195 and Phyllobacterium_sp._MAG_01__testmultiplegenomes.RAST.CDS.1208 and Phyllobacterium_sp._MAG_01__testmultiplegenomes.RAST.CDS.1906 and Phyllobacterium_sp._MAG_01__testmultiplegenomes.RAST.CDS.1205 and Phyllobacterium_sp._MAG_01__testmultiplegenomes.RAST.CDS.1884 and Phyllobacterium_sp._MAG_01__testmultiplegenomes.RAST.CDS.1815 and Phyllobacterium_sp._MAG_01__testmultiplegenomes.RAST.CDS.1814 and Phyllobacterium_sp._MAG_01__testmultiplegenomes.RAST.CDS.1204 and Phyllobacterium_sp._MAG_01__testmultiplegenomes.RAST.CDS.1203 and Phyllobacterium_sp._MAG_01__testmultiplegenomes.RAST.CDS.1191 and Phyllobacterium_sp._MAG_01__testmultiplegenomes.RAST.CDS.1198 and Phyllobacterium_sp._MAG_01__testmultiplegenomes.RAST.CDS.3546 and Phyllobacterium_sp._MAG_01__testmultiplegenomes.RAST.CDS.1190 and Phyllobacterium_sp._MAG_01__testmultiplegenomes.RAST.CDS.836 and Phyllobacterium_sp._MAG_01__testmultiplegenomes.RAST.CDS.444 and Phyllobacterium_sp._MAG_01__testmultiplegenomes.RAST.CDS.1209 and Phyllobacterium_sp._MAG_01__testmultiplegenomes.RAST.CDS.1541 and Phyllobacterium_sp._MAG_01__testmultiplegenomes.RAST.CDS.1201 and Phyllobacterium_sp._MAG_01__testmultiplegenomes.RAST.CDS.1200 and Phyllobacterium_sp._MAG_01__testmultiplegenomes.RAST.CDS.1206 and Phyllobacterium_sp._MAG_01__testmultiplegenomes.RAST.CDS.1199 and Phyllobacterium_sp._MAG_01__testmultiplegenomes.RAST.CDS.1188 and Phyllobacterium_sp._MAG_01__testmultiplegenomes.RAST.CDS.3125 and Phyllobacterium_sp._MAG_01__testmultiplegenomes.RAST.CDS.443 and Phyllobacterium_sp._MAG_01__testmultiplegenomes.RAST.CDS.1194 and Phyllobacterium_sp._MAG_01__testmultiplegenomes.RAST.CDS.2217 and Phyllobacterium_sp._MAG_01__testmultiplegenomes.RAST.CDS.1207 and Phyllobacterium_sp._MAG_01__testmultiplegenomes.RAST.CDS.1210 and Phyllobacterium_sp._MAG_01__testmultiplegenomes.RAST.CDS.1163 and Phyllobacterium_sp._MAG_01__testmultiplegenomes.RAST.CDS.164 and Phyllobacterium_sp._MAG_01__testmultiplegenomes.RAST.CDS.1717 and Phyllobacterium_sp._MAG_01__testmultiplegenomes.RAST.CDS.1211 and Phyllobacterium_sp._MAG_01__testmultiplegenomes.RAST.CDS.1197 and Phyllobacterium_sp._MAG_01__testmultiplegenomes.RAST.CDS.3124 and Phyllobacterium_sp._MAG_01__testmultiplegenomes.RAST.CDS.3553 and Phyllobacterium_sp._MAG_01__testmultiplegenomes.RAST.CDS.3305 and Phyllobacterium_sp._MAG_01__testmultiplegenomes.RAST.CDS.1196 and Phyllobacterium_sp._MAG_01__testmultiplegenomes.RAST.CDS.1885) or Phyllobacterium_sp._MAG_01__testmultiplegenomes.RAST.CDS.3126 or Phyllobacterium_sp._MAG_01__testmultiplegenomes.RAST.CDS.3123.
- => RNA transcription in the cytosol. RNA transcription, encoded by (Phyllobacterium_sp._MAG_01__testmultiplegenomes.RAST.CDS.111 or Phyllobacterium_sp._MAG_01__testmultiplegenomes.RAST.CDS.84 or Phyllobacterium_sp._MAG_01__testmultiplegenomes.RAST.CDS.156 or Phyllobacterium_sp._MAG_01__testmultiplegenomes.RAST.CDS.3122) and Phyllobacterium_sp._MAG_01__testmultiplegenomes.RAST.CDS.1989 and Phyllobacterium_sp._MAG_01__testmultiplegenomes.RAST.CDS.1189 and (Phyllobacterium_sp._MAG_01__testmultiplegenomes.RAST.CDS.111 or Phyllobacterium_sp._MAG_01__testmultiplegenomes.RAST.CDS.84 or Phyllobacterium_sp._MAG_01__testmultiplegenomes.RAST.CDS.3122 or Phyllobacterium_sp._MAG_01__testmultiplegenomes.RAST.CDS.156).
Boundary reactions, extracellular space, both ways: 1,2-Diacyl-sn-glycerol (dioctadecanoyl, n-C18:0); meso-2,6-Diaminoheptanedioate; 2-Hydroxyphenylacetate; 4-hydroxybenzoate; L-cysteate(1-); Acetaldehyde; N-acetyl-D-glucosamine; Adenosylcobalamin; D-Alanyl-D-alanine; L-alanyl-L-aspartate; L-alanyl-L-glutamine; L-alanyl-L-glutamate; L-alanylglycine; L-alanyl-L-histidine; L-alanyl-L-leucine; L-alanyl-L-threonine; Allantoin; S-Adenosyl-L-methionine; L-arabinose; Arbutin; L-arginine; L-aspartate; Biotin; butanesulfonate; benzoate; Benzamide; calcium(2+); Cob(I)alamin; Cadmium; L-cysteinylglycine; chorismate; Chloride; Carbon dioxide; Co2+; cytosine; Cu2+; laurate; ethanesulfonate; Ethanol; Fe3+; Folate; D-Fructose; Fumarate; galactitol; D-Glucosamine; D-glucose; L-glutamine; L-glutamate; Glycyl-L-asparagine; Glycyl-L-aspartate; glycine betaine; Glycerol; Glycerol 3-phosphate; Gly-Cys; Glycyl-L-glutamine; Glycyl-L-glutamate; Glycylleucine; Glycyl-L-methionine; Glycylphenylalanine; Glycylproline; Glycyl-L-tyrosine; proton; Water; hexanesulfonate; Hg2+; L-histidine; L-isoleucine; Isethionic acid; potassium; L-leucine; L-lysine; D-Malate; Maltose; Maltohexaose; maltotriose; D-Mannose; D-Methionine; L-methionine; L-methionyl-L-alanine; L-methionine-R-sulfoxide; L-Methionine Sulfoxide; magnesium; Mn2+; D-Mannitol; 3-(n-Morpholino)Propanesulfonic Acid; methanesulfonate; Sodium; Nicotinate; Ammonium; nickel; O2; Ornithine; oxalate(2-); Lead; L-phenylalanine; Protoheme; hydrogenphosphate; (R)-Pantothenate; Phenylpropanoate; Phosphonate; L-proline; Putrescine; Pyridoxal; Riboflavin; Salicin; D-glucitol; L-serine; Siroheme; sulfate; Spermidine; Succinate; Sucrose; sulfoacetate; Taurine; Thiamin; L-threonine; Thymidine; Trehalose; L-tryptophan; thiosulfate(2-); tetradecanoate (n-C14:0); L-tyrosine; uracil; L-valine; aldehydo-D-xylose; Zinc.
Boundary reactions, cytosol, both ways: Produced biomass.

Subsystem: Exchange/demand reaction